Lactobacillus_plantarum_WCFS1_SEED_model (yw595/SEED): Exchange and demand reactions
Organism: Lactiplantibacillus plantarum WCFS1
101 reactions.

Boundary reactions, extracellular, both ways: BIOT; Riboflavin; L-Methionine S-oxide; Urea; Thiamin; Na+_Na; met-L-ala-L; Sorbitol; L-Isoleucine; HYXN; Choline; Maltose; Carnitine; Ca2+; H2O; ala-L-glu-L; D-Glucose; gly-asp-L; Gly-Cys; GLUM; gly-pro-L; L-Lactate; L-Methionine; D-Serine; Sulfate; D-Alanine; D-Fructose; Ursin; Thyminose; L-Glutamate; Amylotriose; Gly-Phe; D-Ribose; Uracil; Ferrichrome; Sucrose; Galactose; L-Valine; Phosphate; Gly-Tyr; Nitrite; Glycerol; NH3; Dulcose; D-Methionine; L-Lysine; Cytosine; Fe2+; Mn2+; Gly-Met; Mg_Mg; D-Mannose; ala-L-Thr-L; L-Serine; D-Mannitol; H+; Zn2+; Gly-Leu; Co2+; Gly-Gln; Xylose; L-Leucine; L-Proline; Ala-Leu; Nicotinamide ribonucleotide; O2; Cu2+; Glycine; Cd2+; L-Inositol; CO2; Hg2+; L-alanylglycine; K+; L-methionine R-oxide; Ala-His; Glycerol-3-phosphate; Spermidine; BET; CELB; Cl-; GLCN; ala-L-asp-L; Salicin; gly-glu-L; TRHL; Maltohexaose; gly-asn-L; fe3; N-Acetyl-D-glucosamine; L-Arabinose; Allantoin; Nitrate; Putrescine; L-Glutamine; Pb; Cys-Gly; Choline sulfate; N-Acetyl-D-mannosamine; Ala-Gln.
Boundary reactions, cytosol, both ways: Biomass.